One subsystem of Generated from BioCyc Pathway/Genome Database (streppneumo/isp), a genome-scale metabolic model of an organism or community that the file does not name: 4 reactions.
The model file names no subsystems; reactions are grouped by the subsystem or pathway that their identifiers have in BiGG, VMH, KEGG or MetaCyc, so a group may be only a fragment of its pathway.

1. UDPglucose 4-epimerase
   UDP-alpha-D-galactose: C15H22N2O17P2 -> UDP-D-glucose: C15H22N2O17P2  (CCO-CYTOSOL)

2. UTP:alpha-D-glucose-1-phosphate uridylyltransferase
   H+: H + alpha-D-glucose 1-phosphate: C6H11O9P + UTP: C9H11N2O15P3 <-> UDP-D-glucose: C15H22N2O17P2 + diphosphate: HO7P2  (CCO-CYTOSOL)

3. D-mannose-6-phosphate aldose-ketose-isomerase
   alpha-D-mannose-6-phosphate: C6H11O9P <-> D-fructose 6-phosphate: C6H11O9P  (CCO-CYTOSOL)

4. alpha-D-Glucose 1-phosphate 1,6-phosphomutase
   alpha-D-glucose 1-phosphate: C6H11O9P <-> alpha-D-glucose 6-phosphate: C6H11O9P  (CCO-CYTOSOL)

Subsystem: colanic acid building blocks biosynthesis